Base excision repair - Blochmannia endosymbiont of Polyrhachis (Hedomyrma) turneri 675
KEGG pathway bed03410
Organism: Blochmannia endosymbiont of Polyrhachis (Hedomyrma) turneri 675 (Prokaryotes > Bacteria > Enterobacteria > Blochmanniella)
Genes are placed on KEGG's reference pathway by orthology. The organism may not use every step.
Class: Genetic Information Processing > Replication and repair

Genes
* nth (BTURN675_363): endonuclease III [K10773; EC 3.2.2.-, 4.2.99.18]
* ung (BTURN675_541): uracil-DNA glycosylase [K03648; EC 3.2.2.27]
* mutY (BTURN675_238): A/G-specific adenine glycosylase [K03575; EC 3.2.2.31]
* xthA (BTURN675_428): exodeoxyribonuclease III [K01142; EC 3.1.11.2]
* ligA (BTURN675_503): DNA ligase [K01972; EC 6.5.1.2]
